faecalibacterium_taiwanense (brovolia/bacmodel): glycogen biosynthesis III (from alpha-maltose 1-phosphate)
Organism: Faecalibacterium taiwanense
7 reactions and 4 genes.

1. alpha-D-Glucose 1-phosphate 1,6-phosphomutase, EC 5.4.2.2
   Glucose-1-phosphate ⇌ D-glucose-6-phosphate  (cytosol)
   Genes: scaffold2_size492260_259

2. D-Ribose 1,5-phosphomutase, EC 5.4.2.7
   Ribose 1-phosphate ⇌ ribose-5-phosphate  (cytosol)
   Genes: scaffold2_size492260_242 or scaffold2_size492260_259

3. alpha-D-Hexose 1-phosphate 1,6-phosphomutase, EC 5.4.2.2
   alpha-D-Hexose 1-phosphate ⇌ alpha-D-Hexose 6-phosphate  (cytosol)
   Genes: scaffold2_size492260_259

4. 1,4-alpha-glucan branching enzyme (glycogen -> bglycogen), EC 2.4.1.18
   branching glycogen → Glycogen  (cytosol)
   Genes: scaffold1_size448814_129 or scaffold5_size311984_15

5. 1,4-alpha-glucan branching enzyme, EC 2.4.1.18
   Amylose ⇌ Glycogen  (cytosol)
   Genes: scaffold1_size448814_129 or scaffold5_size311984_15

6. alpha-D-glucose 1,6-phosphomutase, EC 5.4.2.2
   Glucose-1-phosphate ⇌ beta-D-Glucose 6-phosphate  (cytosol)
   Genes: scaffold2_size492260_259

7. D-Ribose 1,5-phosphomutase, EC 5.4.2.7
   Ribose 1-phosphate ⇌ alpha-D-Ribose 5-phosphate  (cytosol)
   Genes: scaffold2_size492260_242 or scaffold2_size492260_259